Pathway: Fluorobenzoate degradation - Bradyrhizobium sp. BWA-3-5
KEGG pathway brab00364
Organism: Bradyrhizobium sp. BWA-3-5 (Prokaryotes > Bacteria > Alphaproteobacteria > Bradyrhizobium)
The steps and any description are KEGG's general ones. This genome's genes are matched to them by orthology.
Only part of this genome's gene assignments is listed here.
Class: Metabolism > Xenobiotics biodegradation and metabolism

[Reactions]
  Bromoxynil => 3,5-Dibromo-4-hydroxybenzamide. Bromoxynil + H2O <=> 3,5-Dibromo-4-hydroxybenzamide (R07780, EC 4.2.1.84). Catalysed by nitrile hydratase subunit alpha: nthA (RX331_19310); nitrile hydratase subunit beta: nthB (RX331_19315).
